Pathway: beta-Lactam resistance - Clostridium tetani E88
KEGG pathway ctc01501
Organism: Clostridium tetani E88 (Prokaryotes > Bacteria > Clostridia > Clostridium)
Derived from the reference map by orthology, which does not show that the pathway is active here.
Class: Human Diseases > Drug resistance: antimicrobial

Interactions and regulation (reference wiring, genes placed by orthology)
  Key: -> activation, -| inhibition, => induced expression, =| repressed expression, --- binding, -+- dissociation, ..> indirect effect, -/- lost interaction, ... state change.
  CTC_01204 [bla2] -| beta-Lactam antibiotics
  beta-Lactam antibiotics -| CTC_02242 [mrcA]; CTC_02071 [mrdA]

Genes
  CTC_02158: putative anhydromuramoyl-peptide exo-beta-N-acetylglucosaminidase [K01207; EC 3.2.1.52]
  CTC_02242: multimodular transpeptidase-transglycosylase [K05366; EC 2.4.99.28, 3.4.16.4]
  CTC_02071: penicillin-binding protein 2 [K05515; EC 3.4.16.4]
  CTC_01204: hypothetical protein [K17837; EC 3.5.2.6]
